Cardiolipin Biosynthesis CL(a-13:0/i-24:0/18:2(9Z,11Z)/i-21:0)[rac] (SMP0492069)

Organism: Homo sapiens
Category: Metabolite Pathway / Metabolic

Summary:
Cardiolipin (CL) is an important component of the inner mitochondrial membrane where it constitutes about 20% of the total lipid composition. It is essential for the optimal function of numerous enzymes that are involved in mitochondrial energy metabolism (Wikipedia). Cardiolipin biosynthesis occurs mainly in the mitochondria, but there also exists an alternative synthesis route for CDP-diacylglycerol that takes place in the endoplasmic reticulum. This second route may supplement this pathway. All membrane-localized enzymes are coloured dark green in the image. First, dihydroxyacetone phosphate (or glycerone phosphate) from glycolysis is used by the cytosolic enzyme glycerol-3-phosphate dehydrogenase [NAD(+)] to synthesize sn-glycerol 3-phosphate. Second, the mitochondrial outer membrane enzyme glycerol-3-phosphate acyltransferase esterifies an acyl-group to the sn-1 position of sn-glycerol 3-phosphate to form 1-acyl-sn-glycerol 3-phosphate (lysophosphatidic acid or LPA). Third, the enzyme 1-acyl-sn-glycerol-3-phosphate acyltransferase converts LPA into phosphatidic acid (PA or 1,2-diacyl-sn-glycerol 3-phosphate) by esterifying an acyl-group to the sn-2 position of the glycerol backbone. PA is then transferred to the inner mitochondrial membrane to continue cardiolipin synthesis. Fourth, magnesium-dependent phosphatidate cytidylyltransferase catalyzes the conversion of PA into CDP-diacylglycerol. Fifth, CDP-diacylglycerol--glycerol-3-phosphate 3-phosphatidyltransferase synthesizes phosphatidylglycerophosphate (PGP). Sixth, phosphatidylglycerophosphatase and protein-tyrosine phosphatase dephosphorylates PGP to form phosphatidylglycerol (PG). Last, cardiolipin synthase catalyzes the synthesis of cardiolipin by transferring a phosphatidyl group from a second CDP-diacylglycerol to PG. It requires a divalent metal cation cofactor.

Proteins:
Glycerol-3-phosphate dehydrogenase [NAD(+)], cytoplasmic (GPD1, P21695); 1-Acyl-sn-glycerol-3-phosphate acyltransferase epsilon (AGPAT5, Q9NUQ2); Phosphatidate cytidylyltransferase 2 (CDS2, O95674); CDP-diacylglycerol--glycerol-3-phosphate 3-phosphatidyltransferase, mitochondrial (PGS1, Q32NB8); Phosphatidylglycerophosphatase and protein-tyrosine phosphatase 1 (PTPMT1, Q8WUK0); Cardiolipin synthase (CRLS1, Q9UJA2); Glycerol-3-phosphate acyltransferase

Genes in the diagram:
GPAM

Metabolites:
Anteisotridecanoyl-CoA; CDP-DG(18:2(9Z,11Z)/i-21:0); CDP-DG(a-13:0/i-24:0); Coenzyme A; Cytidine monophosphate; Cytidine triphosphate; Dihydroxyacetone phosphate; Glycerol 3-phosphate; Hydrogen Ion; Isotetracosanoyl-CoA; LysoPA(a-13:0/0:0); NAD; NADH; PA(a-13:0/i-24:0); PG(16:0/16:0); PGP(a-13:0/i-24:0); Phosphate; Pyrophosphate; Water

Reactions among these elements:
1. Dihydroxyacetone phosphate + NADH => Glycerol 3-phosphate + NAD; catalysed by Glycerol-3-phosphate dehydrogenase [NAD(+)], cytoplasmic (GPD1)
2. Anteisotridecanoyl-CoA + Glycerol 3-phosphate => Coenzyme A + LysoPA(a-13:0/0:0); catalysed by Glycerol-3-phosphate acyltransferase (GPAM)
3. LysoPA(a-13:0/0:0) + Isotetracosanoyl-CoA => PA(a-13:0/i-24:0) + Coenzyme A; catalysed by 1-Acyl-sn-glycerol-3-phosphate acyltransferase epsilon (AGPAT5)
4. Cytidine triphosphate + PA(a-13:0/i-24:0) => Pyrophosphate + CDP-DG(a-13:0/i-24:0); catalysed by Phosphatidate cytidylyltransferase 2 (CDS2)
5. CDP-DG(a-13:0/i-24:0) + Glycerol 3-phosphate => PGP(a-13:0/i-24:0) + Cytidine monophosphate; catalysed by CDP-diacylglycerol--glycerol-3-phosphate 3-phosphatidyltransferase, mitochondrial (PGS1)

References:
PMID 16678169, PMID 21173190, PMID 22409430, PMID 18238778, PMID 24549054, PMID 7772607, PMID 14702039, PMID 17974005